Shigella_flexneri_2a_str._2457T_SEED_model (yw595/SEED): Biotin biosynthesis
Organism: Shigella flexneri 2a str. 2457T
4 reactions and 5 genes.

1. 6-Carboxyhexanoyl-CoA:L-alanine C-carboxyhexanoyltransferase (rxn02297), EC 2.3.1.47
   L-Alanine + H+ + Pimeloyl-CoA -> CoA + CO2 + 8-Amino-7-oxononanoate  (cytosol)
   Genes: peg.690

2. S-Adenosyl-L-methionine:8-amino-7-oxononanoate aminotransferase (rxn02312), EC 2.6.1.62
   S-Adenosyl-L-methionine + 8-Amino-7-oxononanoate <-> 7-8-Diaminononanoate + S-Adenosyl-4-methylthio-2-oxobutanoate  (cytosol)
   Genes: peg.688

3. 7,8-Diaminononanoate:carbon-dioxide cyclo-ligase (rxn02277), EC 6.3.3.3
   ATP + CO2 + 7-8-Diaminononanoate -> ADP + Phosphate + 3 H+ + Dethiobiotin  (cytosol)
   Genes: (peg.1537) or (peg.692)

4. Biotin:CoA ligase (AMP-forming) (rxn00792), EC 6.2.1.11
   PPi + Biotinyl-5-AMP -> ATP + H+ + BIOT  (cytosol)
   Genes: peg.3169